One subsystem of Lactobacillus plantarum strain SF2A35B (Tjmoutinho/Lactobacillus), a genome-scale metabolic model of Lactiplantibacillus plantarum: 21 reactions and 43 genes.
The model file names no subsystems; reactions are grouped by the subsystem or pathway that their identifiers have in BiGG, VMH, KEGG or MetaCyc, so a group may be only a fragment of its pathway.

1. ATP:oxaloacetate carboxy-lyase (transphosphorylating;phosphoenolpyruvate-forming), EC 4.1.1.49
   ATP + Oxaloacetate -> ADP + CO2 + Phosphoenolpyruvate  (cytosol)
   Genes: 1590_._174_._peg_._358

2. ITP:oxaloacetate carboxy-lyase (adding ITP; phosphoenolpyruvate-forming), EC 4.1.1.32
   Oxaloacetate + ITP <-> CO2 + Phosphoenolpyruvate + IDP  (cytosol)
   Genes: 1590_._174_._peg_._2266

3. ATP:pyruvate 2-O-phosphotransferase, EC 2.7.1.40
   ATP + Pyruvate <-> ADP + Phosphoenolpyruvate + H+  (cytosol)
   Genes: 1590_._174_._peg_._3131

4. 2-phospho-D-glycerate hydro-lyase (phosphoenolpyruvate-forming), EC 4.2.1.11
   2-Phospho-D-glycerate <-> H2O + Phosphoenolpyruvate  (cytosol)
   Genes: 1590_._174_._peg_._1352

5. Salicin 6-phosphate glucohydrolase, EC 3.2.1.86
   H2O + Salicin-6P -> beta-D-Glucose 6-phosphate + Saligenin  (cytosol)
   Genes: (1590_._174_._peg_._1924 or 1590_._174_._peg_._207 or 1590_._174_._peg_._2097 or 1590_._174_._peg_._2910 or 1590_._174_._peg_._3206 or 1590_._174_._peg_._787 or 1590_._174_._peg_._788 or 1590_._174_._peg_._963 or 1590_._174_._peg_._964 or 1590_._174_._peg_._967) or (1590_._174_._peg_._1924 or 1590_._174_._peg_._207 or 1590_._174_._peg_._2097 or 1590_._174_._peg_._2910 or 1590_._174_._peg_._3206 or 1590_._174_._peg_._787 or 1590_._174_._peg_._788 or 1590_._174_._peg_._963 or 1590_._174_._peg_._964 or 1590_._174_._peg_._967)

6. beta-D-Glucose 6-phosphate ketol-isomerase, EC 5.3.1.9
   beta-D-Glucose 6-phosphate <-> D-fructose-6-phosphate  (cytosol)
   Genes: 1590_._174_._peg_._2768

7. ATP:beta-D-glucose 6-phosphotransferase, EC 2.7.1.1, 2.7.1.2
   ATP + beta-D-Glucose <-> ADP + H+ + beta-D-Glucose 6-phosphate  (cytosol)
   Genes: 1590_._174_._peg_._2226

8. alpha-D-Glucose 6-phosphate ketol-isomerase, EC 5.1.3.15, 5.3.1.9
   D-glucose-6-phosphate <-> beta-D-Glucose 6-phosphate  (cytosol)
   Genes: 1590_._174_._peg_._2768

9. D-Glyceraldehyde-3-phosphate:NAD+ oxidoreductase(phosphorylating), EC 1.2.1.12, 1.2.1.59
   NAD + Phosphate + Glyceraldehyde3-phosphate <-> NADH + H+ + 1,3-Bisphospho-D-glycerate  (cytosol)
   Genes: 1590_._174_._peg_._1355

10. ATP:3-phospho-D-glycerate 1-phosphotransferase, EC 2.7.2.3
   ATP + 3-Phosphoglycerate <-> ADP + 1,3-Bisphospho-D-glycerate  (cytosol)
   Genes: 1590_._174_._peg_._1354

11. GTP:oxaloacetate carboxy-lyase (adding GTP;phosphoenolpyruvate-forming), EC 4.1.1.32
   Oxaloacetate + GTP -> CO2 + GDP + Phosphoenolpyruvate  (cytosol)
   Genes: 1590_._174_._peg_._2266

12. (S)-Lactate:NAD+ oxidoreductase, EC 1.1.1.27
   NAD + L-Lactate <-> NADH + Pyruvate + H+  (cytosol)
   Genes: (1590_._174_._peg_._1027 or 1590_._174_._peg_._2567 or 1590_._174_._peg_._2614 or 1590_._174_._peg_._3229 or 1590_._174_._peg_._484 or 1590_._174_._peg_._765) or (1590_._174_._peg_._1027 or 1590_._174_._peg_._2567 or 1590_._174_._peg_._2614 or 1590_._174_._peg_._3229 or 1590_._174_._peg_._484 or 1590_._174_._peg_._765)

13. pyruvate:thiamin diphosphate acetaldehydetransferase (decarboxylating), EC 1.2.4.1, 2.2.1.6, 4.1.1.1
   Pyruvate + TPP + H+ -> CO2 + 2-Hydroxyethyl-ThPP  (cytosol)
   Genes: 1590_._174_._peg_._60 or (1590_._174_._peg_._2300 and 1590_._174_._peg_._2301)

14. 2-(alpha-Hydroxyethyl)thiamine diphosphate:lipoamide, EC 1.2.4.1
   Lipoamide + 2-Hydroxyethyl-ThPP <-> TPP + S-Acetyldihydrolipoamide  (cytosol)
   Genes: 1590_._174_._peg_._2300 and 1590_._174_._peg_._2301

15. acetyl-CoA:enzyme N6-(dihydrolipoyl)lysine S-acetyltransferase, EC 2.3.1.12
   Acetyl-CoA + Dihydrolipoamide <-> CoA + S-Acetyldihydrolipoamide  (cytosol)
   Genes: 1590_._174_._peg_._2302

16. D-glyceraldehyde-3-phosphate aldose-ketose-isomerase, EC 5.3.1.1
   Glyceraldehyde3-phosphate <-> Glycerone-phosphate  (cytosol)
   Genes: 1590_._174_._peg_._1353

17. Arbutin 6-phosphate glucohydrolase, EC 3.2.1.86
   H2O + Arbutin-6P -> Quinol + beta-D-Glucose 6-phosphate  (cytosol)
   Genes: (1590_._174_._peg_._1924 or 1590_._174_._peg_._207 or 1590_._174_._peg_._2097 or 1590_._174_._peg_._2910 or 1590_._174_._peg_._3206 or 1590_._174_._peg_._787 or 1590_._174_._peg_._788 or 1590_._174_._peg_._963 or 1590_._174_._peg_._964 or 1590_._174_._peg_._967) or (1590_._174_._peg_._1924 or 1590_._174_._peg_._207 or 1590_._174_._peg_._2097 or 1590_._174_._peg_._2910 or 1590_._174_._peg_._3206 or 1590_._174_._peg_._787 or 1590_._174_._peg_._788 or 1590_._174_._peg_._963 or 1590_._174_._peg_._964 or 1590_._174_._peg_._967)

18. 2-Phospho-D-glycerate 2,3-phosphomutase, EC 5.4.2.1, 5.4.2.11, 5.4.2.12
   2-Phospho-D-glycerate <-> 3-Phosphoglycerate  (cytosol)
   Genes: 1590_._174_._peg_._1007 or 1590_._174_._peg_._234 or 1590_._174_._peg_._525

19. Ethanol:NAD+ oxidoreductase, EC 1.1.1.1, 1.1.1.71
   NAD + Ethanol <-> NADH + H+ + Acetaldehyde  (cytosol)
   Genes: (1590_._174_._peg_._1138 or 1590_._174_._peg_._1661 or 1590_._174_._peg_._1741 or 1590_._174_._peg_._1952 or 1590_._174_._peg_._654) or (1590_._174_._peg_._1138 or 1590_._174_._peg_._1661 or 1590_._174_._peg_._1741 or 1590_._174_._peg_._1952 or 1590_._174_._peg_._654)

20. alpha-D-Glucose 1-phosphate 1,6-phosphomutase, EC 5.4.2.2, 5.4.2.5
   Glucose-1-phosphate <-> D-glucose-6-phosphate  (cytosol)
   Genes: 1590_._174_._peg_._1378 or (1590_._174_._peg_._1694 or 1590_._174_._peg_._2481)

21. D-glucose 1-epimerase, EC 5.1.3.3
   D-Glucose <-> beta-D-Glucose  (cytosol)
   Genes: 1590_._174_._peg_._2547 or 1590_._174_._peg_._538 or 1590_._174_._peg_._885

Subsystem: Glycolysis / Gluconeogenesis